One subsystem of 480.345 (emmamglass/PATHGENN), a genome-scale metabolic model of Moraxella catarrhalis: 15 reactions and 12 genes.
The model file names no subsystems; reactions are grouped by the subsystem or pathway that their identifiers have in BiGG, VMH, KEGG or MetaCyc, so a group may be only a fragment of its pathway.
Identifiers like hdn:Hden_1982 are KEGG genes, often of other species, which seem to stand in for this genome's matching genes.

1. Isovaleryl-Coa Dehydrogenase, EC 1.3.8.4, 1.3.99.10, 1.3.99.3
   Isovaleryl-CoA + FAD ⇌ Dimethylacryloyl-CoA + FADH2  (cytosol)
   Genes: hdn:Hden_1982 or rpc:RPC_0737 or bme:BMEII0495 or anh:A6F65_00650

2. Enoyl-Coa Hydratase, 3-Hydroxyisovaleryl-Coa Forming, EC 4.2.1.17
   H2O + Dimethylacryloyl-CoA ⇌ 3-Hydroxyisovaleryl-CoA  (cytosol)
   Genes: smic:SmB9_22580 or ecog:FIV45_15430 or dex:HWD60_13890 or mct:MCR_0091

3. (S)-3-Hydroxyisobutyryl-CoA hydro-lyase, EC 4.2.1.17
   Methacrylyl-CoA + H2O ⇌ (S)-3-Hydroxyisobutyryl-CoA  (cytosol)
   Genes: smic:SmB9_22580 or ecog:FIV45_15430 or dex:HWD60_13890 or mct:MCR_0091

4. Unsaturated Acyl-Coa Hydratase, EC 4.2.1.17
   2-methyl-3-hydroxy-butyryl-CoA ⇌ Tiglyl-CoA + H2O  (cytosol)
   Genes: smic:SmB9_22580 or ecog:FIV45_15430 or dex:HWD60_13890 or mct:MCR_0091

5. (2S,3S)-3-hydroxy-2-methylbutanoyl-CoA:NAD+ oxidoreductase, EC 1.1.1.178, 1.1.1.35
   NAD + 2-methyl-3-hydroxy-butyryl-CoA ⇌ NADH + H+ + 2-Methylacetoacetyl-CoA  (cytosol)
   Genes: mct:MCR_0091

6. Acetyl-Coa C-Acyltransferase, EC 2.3.1.16, 2.3.1.9
   2-Methylacetoacetyl-CoA + CoA ⇌ Acetyl-CoA + Propionyl-CoA  (cytosol)
   Genes: mcs:DR90_1803

7. 3-Hydroxy-2-methylpropanoate:NAD+ oxidoreductase, EC 1.1.1.31, 1.1.1.35
   (2R)-3-hydroxy-2-methylpropanoate + NAD ⇌ (2S)-2-methyl-3-oxopropanoate + NADH + H+  (cytosol)
   Genes: mct:MCR_0091

8. (S)-Methylmalonate semialdehyde:NAD+ oxidoreductase, EC 1.2.1.3
   3-Oxo-2-methylpropanoate + H2O + NAD ⇌ Methylmalonate + NADH + 2 H+  (cytosol)
   Genes: sld:T261_0279

9. Valine Transaminase, EC 2.6.1.42, 2.6.1.6
   2-Oxoglutarate + L-Valine ⇌ L-Glutamate + 3-Methyl-2-oxobutanoate  (cytosol)
   Genes: mct:MCR_1137

10. Isoleucine Transaminase, EC 2.6.1.42
   L-Isoleucine + 2-Oxoglutarate ⇌ L-Glutamate + 3MOP  (cytosol)
   Genes: mct:MCR_1137

11. BRANCHED-CHAINAMINOTRANSFERLEU-RXN, EC 2.6.1.42, 2.6.1.6, 2.6.1.67
   L-Leucine + 2-Oxoglutarate ⇌ 4MOP + L-Glutamate  (cytosol)
   Genes: mct:MCR_1137

12. 3-methyl-2-oxobutanoate dehydrogenase, 4-Methyl-2-oxopentanoate transforming, EC 1.2.4.4
   TPP + H+ + 4MOP ⇌ 3-Methyl-1-hydroxybutyl-TPP + CO2  (cytosol)
   Genes: vbs:EGM51_15505

13. 3-methyl-2-oxobutanoate dehydrogenase, 3-Methyl-2-oxopentanoate transforming, EC 1.2.4.4
   TPP + H+ + 3MOP ⇌ 2-Methyl-1-hydroxybutyl-TPP + CO2  (cytosol)
   Genes: vbs:EGM51_15505

14. 3-methyl-2-oxobutanoate dehydrogenase, EC 1.2.4.4
   TPP + H+ + 3-Methyl-2-oxobutanoate ⇌ CO2 + 2-Methyl-1-hydroxypropyl-TPP  (cytosol)
   Genes: vbs:EGM51_15505

15. 3-methyl-2-oxobutanoate dehydrogenase, 2-Methyl-1-hydroxypropyl-ThPP transforming, EC 1.2.4.4
   2-Methyl-1-hydroxypropyl-TPP + Lipoamide ⇌ TPP + S-(2-Methylpropionyl)-dihydrolipoamide  (cytosol)
   Genes: vbs:EGM51_15505

Subsystem: Valine, leucine and isoleucine degradation